Sulfur cycle - Vitreoscilla massiliensis
KEGG pathway vms01320
Organism: Vitreoscilla massiliensis (Prokaryotes > Bacteria > Betaproteobacteria > Vitreoscilla)
Genes are placed on KEGG's reference pathway by orthology. The organism may not use every step.
Only part of this genome's gene assignments is listed here.
Class: Pathway map

## Assimilatory sulfate reduction, sulfate => H2S (module M00176, partly present)
1) Sulfate => Adenylyl sulfate. ATP + Sulfate <=> Diphosphate + Adenylyl sulfate (R00529, EC 2.7.7.4). Catalysed by sulfate adenylyltransferase subunit 1: LVJ82_10655; sulfate adenylyltransferase subunit 2: cysD (LVJ82_10650).
2) Adenylyl sulfate => 3'-Phosphoadenylyl sulfate. Reaction R00509.
3) 3'-Phosphoadenylyl sulfate => Sulfite. Thioredoxin + 3'-Phosphoadenylyl sulfate <=> Thioredoxin disulfide + Sulfite + Adenosine 3',5'-bisphosphate (R02021, EC 1.8.4.8). Catalysed by phosphoadenosine phosphosulfate reductase: LVJ82_10645.
4) Sulfite => Hydrogen sulfide. Hydrogen sulfide + 3 NADP+ + 3 H2O <=> Sulfite + 3 NADPH + 3 H+ (R00858, EC 1.8.1.2). Catalysed by sulfite reductase (NADPH) flavoprotein alpha-component: LVJ82_10660; sulfite reductase (NADPH) hemoprotein beta-component: cysI (LVJ82_10670).

## Further reactions
Thiosulfate => Tetrathionate. 2 Thiosulfate + 2 Ferricytochrome c <=> Tetrathionate + 2 Ferrocytochrome c (R00029, EC 1.8.2.2). Catalysed by thiosulfate dehydrogenase: LVJ82_09780.
Hydrogen sulfide => L-Cysteine. O-Acetyl-L-serine + Hydrogen sulfide <=> L-Cysteine + Acetate (R00897, EC 2.5.1.47). Catalysed by cysteine synthase: LVJ82_03355, cysK (LVJ82_16465).

## Modules complete in this genome
Cysteine biosynthesis, serine => cysteine (M00021)
